Path2Models BMID000000141918: Benzoate degradation
Organism: Corynebacterium jeikeium (strain K411)
4 reactions and 6 genes.
The model assigns no subsystems; reactions are grouped by the KEGG pathway of their KEGG reaction, so a group may be only a fragment of its pathway. Arrows are two-way because the pipeline did not curate directions.

1. (S)-3-Hydroxybutanoyl-CoA hydro-lyase (MNXR1863_i), EC 4.2.1.-, 4.2.1.116, 4.2.1.17, 4.2.1.55
   H2O + crotonoyl-CoA(4-) ⇌ (S)-3-hydroxybutanoyl-CoA(4-)  (intracellular)
   Genes: jk0159 or jk0431

2. (S)-3-Hydroxybutanoyl-CoA:NADP+ oxidoreductase (MNXR5688_i), EC 1.1.1.157, 1.1.1.35
   H(+) + acetoacetyl-CoA(4-) + NADPH ⇌ (S)-3-hydroxybutanoyl-CoA(4-) + NADP(+)  (intracellular)
   Genes: jk0588 or jk0159

3. Acetyl-CoA:acetyl-CoA C-acetyltransferase (MNXR341_i), EC 2.3.1.16, 2.3.1.9
   CoA + acetoacetyl-CoA(4-) ⇌ 2 acetyl-CoA(4-)  (intracellular)
   Genes: jk0160 or jk0823 or jk1543

4. acetaldehyde:NAD+ oxidoreductase (CoA-acetylating) (MNXR353_i), EC 1.2.1.10
   H(+) + NADH(2-) + acetyl-CoA(4-) ⇌ CoA + acetaldehyde + NAD(+)  (intracellular)